Beta oxidation of odd-chain fatty acids (mitochondrial) in Homo sapiens
Subsystem of blankName (QuantitativeBiology/ai-hackathon-humangem), a genome-scale metabolic model of Homo sapiens. It holds 38 reactions and 11 genes.

- FAD + heneicosanoyl-CoA -> (2E)-heneicosenoyl-CoA + FADH2 in the mitochondria. MAR03170 (EC 1.3.8.7, 1.3.8.8, 1.3.8.9, 1.3.99.-), encoded by ACADVL or ACADL or ACADM or ACAD9.
- (2E)-heneicosenoyl-CoA + H2O -> 3-hydroxyheneicosanoyl-CoA in the mitochondria. MAR03171 (EC 4.2.1.17), encoded by HADHA.
- 3-hydroxyheneicosanoyl-CoA + NAD+ -> 3-oxoheneicosanoyl-CoA + H+ + NADH in the mitochondria. MAR03172 (EC 1.1.1.35, 1.1.1.211), encoded by HSD17B10 and HADHA and HADH.
- 3-oxoheneicosanoyl-CoA + CoA -> acetyl-CoA + nonadecanoyl-CoA in the mitochondria. MAR03173 (EC 2.3.1.16, 1.1.1.211), encoded by HADHA and HADHB and ACAA2.
- FAD + nonadecanoyl-CoA -> (2E)-nonadecenoyl-CoA + FADH2 in the mitochondria. MAR03174 (EC 1.3.8.7, 1.3.8.8, 1.3.8.9, 1.3.99.-), encoded by ACADVL or ACADL or ACADM or ACAD9.
- (2E)-nonadecenoyl-CoA + H2O -> 3-hydroxynonadecanoyl-CoA in the mitochondria. MAR03175 (EC 4.2.1.17), encoded by HADHA.
- 3-hydroxynonadecanoyl-CoA + NAD+ -> 3-oxononadecanoyl-CoA + H+ + NADH in the mitochondria. MAR03176 (EC 1.1.1.35, 1.1.1.211), encoded by HSD17B10 and HADHA and HADH.
- 3-oxononadecanoyl-CoA + CoA -> acetyl-CoA + heptadecanoyl-CoA in the mitochondria. MAR03177 (EC 2.3.1.16, 1.1.1.211), encoded by HADHA and HADHB and ACAA2.
- FAD + heptadecanoyl-CoA -> (2E)-heptadecenoyl-CoA + FADH2 in the mitochondria. MAR03178 (EC 1.3.8.7, 1.3.8.8, 1.3.8.9, 1.3.99.-), encoded by ACADVL or ACADL or ACADM or ACAD9.
- (2E)-heptadecenoyl-CoA + H2O -> 3-hydroxyheptadecanoyl-CoA in the mitochondria. MAR03179 (EC 4.2.1.17), encoded by HADHA.
- 3-hydroxyheptadecanoyl-CoA + NAD+ -> 3-oxoheptadecanoyl-CoA + H+ + NADH in the mitochondria. MAR03180 (EC 1.1.1.35, 1.1.1.211), encoded by HSD17B10 and HADHA and HADH.
- 3-oxoheptadecanoyl-CoA + CoA -> acetyl-CoA + pentadecanoyl-CoA in the mitochondria. MAR03181 (EC 2.3.1.16, 1.1.1.211), encoded by HADHA and HADHB and ACAA2.
- FAD + pentadecanoyl-CoA -> (2E)-pentadecenoyl-CoA + FADH2 in the mitochondria. MAR03182 (EC 1.3.8.7, 1.3.8.8, 1.3.8.9, 1.3.99.-), encoded by ACADVL or ACADL or ACADM or ACAD9.
- (2E)-pentadecenoyl-CoA + H2O -> 3-hydroxypentadecanoyl-CoA in the mitochondria. MAR03183 (EC 4.2.1.17), encoded by HADHA.
- 3-hydroxypentadecanoyl-CoA + NAD+ -> 3-oxopentadecanoyl-CoA + H+ + NADH in the mitochondria. MAR03184 (EC 1.1.1.35, 1.1.1.211), encoded by HSD17B10 and HADHA and HADH.
- 3-oxopentadecanoyl-CoA + CoA -> acetyl-CoA + tridecanoyl-CoA in the mitochondria. MAR03185 (EC 2.3.1.16, 1.1.1.211), encoded by HADHA and HADHB and ACAA2.
- FAD + tridecanoyl-CoA -> (2E)-tridecenoyl-CoA + FADH2 in the mitochondria. MAR03186 (EC 1.3.8.7, 1.3.8.8, 1.3.8.9, 1.3.99.-), encoded by ACADVL or ACADL or ACADM or ACAD9.
- (2E)-tridecenoyl-CoA + H2O -> 3-hydroxytridecanoyl-CoA in the mitochondria. MAR03187 (EC 4.2.1.17), encoded by HADHA.
- 3-hydroxytridecanoyl-CoA + NAD+ -> 3-oxotridecanoyl-CoA + H+ + NADH in the mitochondria. MAR03188 (EC 1.1.1.35, 1.1.1.211), encoded by HSD17B10 and HADHA and HADH.
- 3-oxotridecanoyl-CoA + CoA -> acetyl-CoA + undecanoyl-CoA in the mitochondria. MAR03189 (EC 2.3.1.16, 1.1.1.211), encoded by HADHA and HADHB and ACAA2.
- FAD + undecanoyl-CoA -> (2E)-undecenoyl-CoA + FADH2 in the mitochondria. MAR03190 (EC 1.3.8.7, 1.3.99.-), encoded by ACADM or ACAD9.
- (2E)-undecenoyl-CoA + H2O -> 3-hydroxyundecanoyl-CoA in the mitochondria. MAR03191 (EC 4.2.1.17), encoded by HADHA or ECHS1.
- 3-hydroxyundecanoyl-CoA + NAD+ -> 3-oxoundecanoyl-CoA + H+ + NADH in the mitochondria. MAR03192 (EC 1.1.1.35, 1.1.1.211), encoded by HSD17B10 and HADHA and HADH.
- 3-oxoundecanoyl-CoA + CoA -> acetyl-CoA + nonanoyl-CoA in the mitochondria. MAR03193 (EC 2.3.1.16, 1.1.1.211), encoded by HADHA and HADHB and ACAA2.
- FAD + nonanoyl-CoA -> (2E)-nonenoyl-CoA + FADH2 in the mitochondria. MAR03194 (EC 1.3.8.7, 1.3.99.-), encoded by ACADM or ACAD9.
- (2E)-nonenoyl-CoA + H2O -> 3-hydroxynonanoyl-CoA in the mitochondria. MAR03195 (EC 4.2.1.17), encoded by HADHA or ECHS1.
- 3-hydroxynonanoyl-CoA + NAD+ -> 3-oxononanoyl-CoA + H+ + NADH in the mitochondria. MAR03196 (EC 1.1.1.35, 1.1.1.211), encoded by HSD17B10 and HADHA and HADH.
- 3-oxononanoyl-CoA + CoA -> acetyl-CoA + heptanoyl-CoA in the mitochondria. MAR03197 (EC 2.3.1.16, 1.1.1.211), encoded by HADHA and HADHB and ACAA2.
- FAD + heptanoyl-CoA -> (2E)-heptenoyl-CoA + FADH2 in the mitochondria. MAR03198 (EC 1.3.8.7, 1.3.99.-), encoded by ACADM or ACAD9.
- (2E)-heptenoyl-CoA + H2O -> 3-hydroxyheptanoyl-CoA in the mitochondria. MAR03199 (EC 4.2.1.17), encoded by HADHA or ECHS1.
- 3-hydroxyheptanoyl-CoA + NAD+ -> 3-oxoheptanoyl-CoA + H+ + NADH in the mitochondria. MAR03200 (EC 1.1.1.35, 1.1.1.211), encoded by HSD17B10 and HADHA and HADH.
- 3-oxoheptanoyl-CoA + CoA -> acetyl-CoA + pentanoyl-CoA in the mitochondria. MAR03201 (EC 2.3.1.16, 1.1.1.211), encoded by HADHA and HADHB and ACAA2.
- FAD + pentanoyl-CoA -> (2E)-pentenoyl-CoA + FADH2 in the mitochondria. MAR03202 (EC 1.3.8.5), encoded by ACADSB.
- (2E)-pentenoyl-CoA + H2O -> 3-hydroxypentanoyl-CoA in the mitochondria. MAR03203 (EC 4.2.1.17), encoded by ECHS1.
- 3-hydroxypentanoyl-CoA + NAD+ -> 3-oxopentanoyl-CoA + H+ + NADH in the mitochondria. MAR03204 (EC 1.1.1.35, 1.1.1.211), encoded by HSD17B10 and HADHA and HADH.
- 3-oxopentanoyl-CoA + CoA -> acetyl-CoA + propanoyl-CoA in the mitochondria. acetyl-CoA:propanoyl-CoA 2-C-acetyltransferase (EC 2.3.1.16, 1.1.1.211), encoded by HADHA and HADHB and ACAA2.
- (10Z)-heptadecenoyl-CoA + 7 CoA + 6 FAD + 7 H2O + 7 NAD+ -> 7 acetyl-CoA + 6 FADH2 + 7 H+ + 7 NADH + propanoyl-CoA in the mitochondria. MAR03396, no gene assigned.
- 9-heptadecenoyl-CoA + 7 CoA + 6 FAD + 7 H2O + 7 NAD+ -> 7 acetyl-CoA + 6 FADH2 + 7 H+ + 7 NADH + propanoyl-CoA in the mitochondria. MAR03397, no gene assigned.